# De Novo Triacylglycerol Biosynthesis TG(i-24:0/i-22:0/12:0) (SMP0043264, PW044168)

Organism: Homo sapiens
Category: Metabolic

## Summary
A triglyceride (TG, triacylglycerol, TAG, or triacylglyceride) is an ester derived from glycerol and three fatty acids. Triglycerides are the main constituents of body fat in humans and other animals, as well as vegetable fat. They are also present in the blood to enable the bidirectional transference of adipose fat and blood glucose from the liver, and are a major component of human skin oils. (Wikipedia) De novo biosynthesis of triglycerides is also known as the phosphatidic acid pathway, and it is mainly associated with the liver and adipose tissue. All membrane-localized enzymes are coloured dark green in the image. First, dihydroxyacetone phosphate (or glycerone phosphate) from glycolysis is used by the cytosolic enzyme glycerol-3-phosphate dehydrogenase [NAD(+)] to synthesize sn-glycerol 3-phosphate. Second, the mitochondrial outer membrane enzyme glycerol-3-phosphate acyltransferase esterifies an acyl-group to the sn-1 position of sn-glycerol 3-phosphate to form 1-acyl-sn-glycerol 3-phosphate (lysophosphatidic acid or LPA). The next three steps are localized to the endoplasmic reticulum membrane. The enzyme 1-acyl-sn-glycerol-3-phosphate acyltransferase converts LPA into phosphatidic acid (1,2-diacyl-sn-glycerol 3-phosphate) by esterifying an acyl-group to the sn-2 position of the glycerol backbone. Next, magnesium-dependent phosphatidate phosphatase catalyzes the conversion of phosphatidic acid into diacylglycerol. Last, the enzyme diacylglycerol O-acyltransferase synthesizes triacylglycerol from diacylglycerol and a fatty acyl-CoA.

## Reactions
1. NADH + Dihydroxyacetone phosphate + Hydrogen Ion => NAD + Glycerol 3-phosphate; enzyme: Glycerol-3-phosphate dehydrogenase [NAD(+)], cytoplasmic (GPD1)
2. Isotetracosanoyl-CoA + Glycerol 3-phosphate => Coenzyme A + LPA(i-24:0/0:0); enzyme: Glycerol-3-phosphate acyltransferase 1, mitochondrial (GPAM)
3. LPA(i-24:0/0:0) + Isodocosanoyl-CoA => Coenzyme A + PA(i-24:0/i-22:0); enzyme: 1-acyl-sn-glycerol-3-phosphate acyltransferase alpha (AGPAT1)
4. PA(i-24:0/i-22:0) + Water => DG(i-24:0/i-22:0/0:0) + Phosphate; enzyme: Phosphatidate phosphatase LPIN1 (LPIN1)
5. Lauroyl-CoA + DG(i-24:0/i-22:0/0:0) => Coenzyme A + TG(i-24:0/i-22:0/12:0); enzyme: Diacylglycerol O-acyltransferase 1 (DGAT1)

## Linked pathways
Glycolysis via Dihydroxyacetone phosphate

## Proteins
Glycerol-3-phosphate acyltransferase 1, mitochondrial (GPAM, Q9HCL2); Glycerol-3-phosphate dehydrogenase [NAD(+)], cytoplasmic (GPD1, P21695); 1-acyl-sn-glycerol-3-phosphate acyltransferase alpha (AGPAT1, Q99943); Diacylglycerol O-acyltransferase 1 (DGAT1, O75907); Phosphatidate phosphatase LPIN1 (LPIN1, Q14693)

## Metabolites
Coenzyme A; DG(i-24:0/i-22:0/0:0); Dihydroxyacetone phosphate; Glycerol 3-phosphate; Hydrogen Ion; Isodocosanoyl-CoA; Isotetracosanoyl-CoA; LPA(i-24:0/0:0); Lauroyl-CoA; NAD; NADH; PA(i-24:0/i-22:0); Phosphate; TG(i-24:0/i-22:0/12:0); Water

## References
PMID 18238778, PMID 21873652, PMID 16214399, PMID 8944226, PMID 24549054, PMID 7772607, PMID 14702039, PMID 17974005